AGORA2 Helicobacter pylori GAM103Bi, a genome-scale metabolic model of Helicobacter pylori GAM103Bi: subsystems with one or two reactions
Reactions are grouped by the subsystem they have in other AGORA2 strains.

1. 2-chloro-2,5-dihydro-5-oxofuran-2-acetate lyase (decyclizing)
   2-Chloro-cis,cis-muconate + H+ ⇌ Hydrochloric Acid + trans-4-Carboxymethylenebut-2-en-4-olide  (cytoplasm)
   Genes: WP_001926398.1
2. (2R)-2-chloro-2,5-dihydro-5-oxofuran-2-acetate lyase (ring-opening)
   2-Chloro-2,5-dihydro-5-oxofuran-2-acetate ⇌ 3-Chloro-cis,cis-muconate + H+  (cytoplasm)
   Genes: WP_001926398.1
Subsystem: Chlorocyclohexane and chlorobenzene degradation

1. 2-Dehydro-3-deoxy-L-arabinonate hydro-lyase, EC 4.2.1.43
   2-Dehydro-3-deoxy-L-pentonate → 2,5-Dioxopentanoate + H2O  (cytoplasm)
   Genes: HMPREF1393_RS09335 or WP_001926814.1
Subsystem: Ascorbate and aldarate metabolism

1. 4-oxalocrotonate tautomerase, EC 5.3.2.6
   2-Hydroxymuconate ⇌ 4-Oxalocrotonate  (cytoplasm)
   Genes: HMPREF1393_RS03810
Subsystem: Benzoate degradation

1. 2-hydroxyglutarate dehydrogenase, EC 1.1.99.2
   2-Oxoglutarate + H+ + NADH ⇌ 2-hydroxyglutarate + NAD+  (cytoplasm)
   Genes: HMPREF1393_RS09600 or WP_001926563.1
Subsystem: Butanoate metabolism

1. 3-Hydroxypropionyl-CoA hydro-lyase
   3-hydroxypropanoyl-CoA(4-) ⇌ H2O + acryloyl-CoA(4-)  (cytoplasm)
   Genes: HMPREF1393_RS07945 or WP_001926500.1
Subsystem: Carbon fixation pathways in prokaryotes

1. 4 hydroxybenzoate carboxy lyase phenol forming
   4-hydroxybenzoate + H+ ⇌ CO2 + Phenol  (cytoplasm)
   Genes: WP_001926674.1
2. Acylamide aminohydrolase, EC 3.5.1.4
   Benzamide + H2O → benzoate + Ammonium  (cytoplasm)
   Genes: HMPREF1393_RS03410
Subsystem: Aminobenzoate degradation

1. UDP-apiose:apigenin 7-O-beta-D-glucoside 2-O-beta-D-apiofuranosyltransferase
   Apigenin 7-O-beta-D-glucoside + UDP-apiose ⇌ Apigenin 7-O-[beta-D-apiosyl-(1->2)-beta-D-glucoside] + H+ + UDP  (cytoplasm)
   Genes: HMPREF1393_RS03475
Subsystem: Plant polysaccharide degradation

1. Adenine Phosphoribosyltransferase, EC 2.4.2.7, 2.4.2.8
   Adenine + 5-Phospho-alpha-D-ribose 1-diphosphate → AMP + Diphosphate  (cytoplasm)
   Genes: WP_001006115.1 or HMPREF1393_RS05435
2. Guanine Phosphoribosyltransferase, EC 2.4.2.22, 2.4.2.7, 2.4.2.8
   Guanine + 5-Phospho-alpha-D-ribose 1-diphosphate → GMP + Diphosphate  (cytoplasm)
   Genes: HMPREF1393_RS06245
Subsystem: Nucleotide salvage pathway

1. biuret amidohydrolase
   Biuret + H2O ⇌ Allophanate + Ammonium  (cytoplasm)
   Genes: WP_001185850.1 or HMPREF1393_RS07130
2. Biuret amidohydrolase
   Biuret + H2O + H+ ⇌ CO2 + Ammonium + Urea  (cytoplasm)
   Genes: WP_001185850.1 or HMPREF1393_RS07130
Subsystem: Atrazine degradation

1. Benzamide diffusion extracellular to periplasm
   Benzamide [extracellular] ⇌ Benzamide [periplasm]
Subsystem: Transport, extracellular

1. (3S)-citryl-CoA oxaloacetate-lyase (acetyl-CoA-forming)
   (3S)-Citryl-CoA ⇌ Acetyl-CoA + H+ + Oxaloacetate  (cytoplasm)
   Genes: HMPREF1393_RS03415 or WP_033705704.1
Subsystem: C5-branched dibasic acid metabolism

1. Cytochrome c peroxidase, EC 1.11.1.5
   2 Ferrocytochrome C + Hydrogen peroxide + 2 H+ → 2 Ferricytochrome c + 2 H2O  (cytoplasm)
   Genes: WP_025452275.1
2. Inorganic Diphosphatase, EC 3.6.1.1
   H2O + Diphosphate → H+ + 2 phosphate  (cytoplasm)
   Genes: HMPREF1393_RS05210 or WP_001047381.1
Subsystem: Oxidative phosphorylation

1. Diphosphomevalonate Decarboxylase, Cytosol
   (R)-5-Diphosphomevalonate + ATP → ADP + CO2 + Isopentenyl diphosphate + phosphate  (cytoplasm)
   Genes: WP_025452220.1
2. (2E,6E)-farnesyl-diphosphate diphosphate-lyase(alpha-farnesene-forming)
   Farnesyl diphosphate ⇌ alpha-Farnesene + Diphosphate  (cytoplasm)
   Genes: HMPREF1393_RS04460 or WP_001926050.1
Subsystem: Squalene and cholesterol synthesis

1. alpha,beta-Dihydroxyethyl-TPP:formaldehyde glycolaldehydetransferase
   alpha,beta-Dihydroxyethyl-ThDP + formaldehyde ⇌ glycerone + H+ + Thiamine diphosphate  (cytoplasm)
   Genes: WP_001881108.1
2. D-Xylulose-5-phosphate:formaldehyde glycolaldehydetransferase
   formaldehyde + D-xylulose 5-phosphate(2-) ⇌ glycerone + Glyceraldehyde 3-phosphate  (cytoplasm)
   Genes: WP_001881108.1
Subsystem: Methane metabolism

1. glutamyl-tRNA reductase, EC 1.2.1.70
   L-Glutamyl-tRNA(Glu) + H+ + NADPH → L-Glutamate 1-semialdehyde + NADP+ + tRNA (Glu)  (cytoplasm)
   Genes: HMPREF1393_RS03690 or WP_001925895.1
2. Glutamyl-tRNA synthetase, EC 6.1.1.17
   ATP + L-glutamate + tRNA (Glu) → AMP + L-Glutamyl-tRNA(Glu) + Diphosphate  (cytoplasm)
   Genes: HMPREF1393_RS02640
Subsystem: tRNA Charging

1. geranial:NAD+ oxidoreductase
   H2O + NAD+ + trans-Citral ⇌ Geranic acid + 2 H+ + NADH  (cytoplasm)
   Genes: WP_001926251.1 or HMPREF1393_RS06175
Subsystem: Geraniol degradation

1. Sphingomyelin Phosphodiesterase, EC 3.1.4.12
   H2O + sphingomyelin betaine → choline phosphate(1-) + N-acylsphingosine + H+  (cytoplasm)
   Genes: HMPREF1393_RS09640 or WP_025452316.1
Subsystem: Sphingolipid metabolism

1. Cystathionine Gamma-Lyase, EC 4.4.1.1
   H2O + selenomethionine ⇌ 2-Oxobutanoate + Methaneselenol + Ammonium  (cytoplasm)
   Genes: 1159021.3.703.peg
2. Selanocystathionine Beta-Synthase, EC 4.2.1.22
   Selenohomocysteine + L-serine → H2O + Selenocystathionine  (cytoplasm)
   Genes: HMPREF1393_RS09655
Subsystem: Selenoamino acid metabolism

1. 3-Sulfoalanine Carboxy-Lyase, EC 4.1.1.15, 4.1.1.29
   L-cysteate(1-) + H+ → CO2 + Taurine  (cytoplasm)
   Genes: WP_001926534.1 or HMPREF1393_RS08105
2. L-arginine:taurine amidinotransferase
   L-arginine + Taurine ⇌ Ornithine + Taurocyamine  (cytoplasm)
   Genes: WP_002206766.1 or HMPREF1393_RS04815
Subsystem: Taurine and hypotaurine metabolism

1. [Protein]-L-serine epimerase
   Protein serine ⇌ [Protein]-D-serine  (cytoplasm)
   Genes: WP_001925964.1 or HMPREF1393_RS04040
2. ATP:protein-L-histidine N(pi)-phosphotransferase
   ATP + Protein histidine → ADP + H+ + Protein N-pros-phosphohistidine  (cytoplasm)
   Genes: WP_025452291.1 or HMPREF1393_RS08425
Subsystem: Histone phosphorylation

1. cis-2-Methyl-5-isopropylhexa-2,5-dienal dehydrogenase
   cis-2-Methyl-5-isopropylhexa-2,5-dienal + H2O + NAD+ ⇌ cis-2-Methyl-5-isopropylhexa-2,5-dienoic acid + 2 H+ + NADH  (cytoplasm)
   Genes: HMPREF1393_RS06175 or WP_001926251.1
2. trans-2-Methyl-5-isopropylhexa-2,5-dienal dehydrogenase
   H2O + NAD+ + trans-2-Methyl-5-isopropylhexa-2,5-dienal ⇌ 2 H+ + NADH + trans-2-Methyl-5-isopropylhexa-2,5-dienoic acid  (cytoplasm)
   Genes: HMPREF1393_RS06175 or WP_001926251.1
Subsystem: Limonene and pinene degradation

1. Spore photoproduct lyase (EC 4.1.99.-)
   2-Methylnaphthalene + Fumarate → Naphthyl-2-methyl-succinic acid  (cytoplasm)
   Genes: WP_001926322.1
Subsystem: Naphthalene degradation

1. (Z)-phenylacetaldehyde-oxime hydro-lyase
   (Z)-Phenylacetaldehyde oxime ⇌ Benzyl cyanide + H2O  (cytoplasm)
   Genes: WP_001926351.1 or HMPREF1393_RS07325
Subsystem: Cyanoamino acid metabolism

1. S-Adenosyl-L-methionine:unsaturated-phospholipid methyltransferase
   S-Adenosyl-L-methionine + Phospholipid olefinic fatty acid ⇌ S-Adenosyl-L-homocysteine + H+ + Phospholipid methylene fatty acid  (cytoplasm)
   Genes: HMPREF1393_RS04755
Subsystem: Isoquinoline alkaloid biosynthesis

1. Peptide-methionine thioredoxin-disulfide S-oxidoreductase
   H2O + Peptide-L-methionine + Oxidized thioredoxin ⇌ Peptide-L-methionine (R)-S-oxide + Reduced thioredoxin  (cytoplasm)
   Genes: HMPREF1393_RS10245
Subsystem: Others

1. Isocitrate:NADP+ Oxidoreductase (Decarboxylating) Ec:1.1.1.42
   Isocitrate + NADP+ ⇌ oxalatosuccinate(3-) + H+ + NADPH  (cytoplasm)
   Genes: HMPREF1393_RS09245
2. Oxalosuccinate:NADP+ Oxidoreductase (Decarboxylating) Ec:1.1.1.42
   oxalatosuccinate(3-) + H+ → 2-Oxoglutarate + CO2  (cytoplasm)
   Genes: HMPREF1393_RS09245
Subsystem: Unassigned

1. ATP:Pantothenate 4-Phosphotransferase, EC 2.7.1.33
   N-[(R)-pantothenoyl]-L-cysteinate + ATP ⇌ N-((R)-4-Phosphopantothenoyl)-L-cysteine + ADP + H+  (cytoplasm)
   Genes: WP_025452232.1 or WP_002206865.1 or WP_033705693.1
Subsystem: CoA catabolism

1. Alcohol Dehydrogenase Bile Acid Biosynthesis
   NAD+ + 5beta-cholestane-3alpha,7alpha,26-triol ⇌ H+ + NADH + 3alpha,7alpha-dihydroxy-5beta-cholestan-26-al  (cytoplasm)
   Genes: HMPREF1393_RS07880 or HMPREF1393_RS07925 or WP_025452284.1
Subsystem: Bile acid synthesis